A KEGG organism pathway
Organism: Burkholderia vietnamiensis LMG 10929 (Prokaryotes > Bacteria > Betaproteobacteria > Burkholderia)
Projected from a reference pathway through KEGG orthologs, so not all of it need apply to this organism.

[Interactions and regulation (reference wiring, genes placed by orthology)]
* AK36_3940 [basR] induces expression of AK36_2057 [arnC] and AK36_2054 [arnD].
* mexA/AK36_4157 [acrA]/AK36_5838 [acrA] binds AK36_1301 [acrB].
* lpxA activates KDO2-lipid A.

[Genes]
* lpxA (AK36_1891): acyl-[acyl-carrier-protein]-UDP-N-acetylglucosamine O-acyltransferase [K00677; EC 2.3.1.129]
* AK36_1336: N-acetylmuramoyl-L-alanine amidase family protein [K01448; EC 3.5.1.28]
* AK36_3512: N-acetylmuramoyl-L-alanine amidase family protein [K01448; EC 3.5.1.28]
* mexA (AK36_1300): multidrug resistance protein mexA [K03585]
* AK36_4157: efflux transporter, RND family, MFP subunit [K03585]
* AK36_5838: efflux transporter, RND family, MFP subunit [K03585]
* AK36_985: DSBA-like thioredoxin domain protein [K03673; EC 1.8.4.15]
* AK36_1807: cyclophilin type peptidyl-prolyl cis-trans isomerase\/CLD family protein [K03767; EC 5.2.1.8]
* AK36_1292: peptidase Do family protein [K04771; EC 3.4.21.107]
* AK36_2806: peptidase Do family protein [K04771; EC 3.4.21.107]
* AK36_3835: PDZ domain protein [K04771; EC 3.4.21.107]
* AK36_3918: trypsin-like peptidase domain protein [K04771; EC 3.4.21.107]
* AK36_3940: two-component system, OmpR family, response regulator BasR [K07771]
* AK36_2057: glycosyltransferase like 2 family protein [K10012; EC 2.4.2.53]
* AK36_2054: polysaccharide deacetylase family protein [K13014; EC 3.5.1.-]
* AK36_3848: hypothetical protein [K14205; EC 2.3.2.3]
* AK36_1301: RND transporter, hydrophobe/amphiphile efflux-1 family protein [K18138]

This pathway is Cationic antimicrobial peptide (CAMP) resistance - Burkholderia vietnamiensis LMG 10929.
KEGG pathway bve01503
Class: Human Diseases > Drug resistance: antimicrobial
